One subsystem of Lactobacillus hokkaidonensis LOOC260 (Tjmoutinho/Lactobacillus), a genome-scale metabolic model of Paucilactobacillus hokkaidonensis JCM 18461: 22 reactions and 35 genes.
The model file names no subsystems; reactions are grouped by the subsystem or pathway that their identifiers have in BiGG, VMH, KEGG or MetaCyc, so a group may be only a fragment of its pathway.

1. ITP:oxaloacetate carboxy-lyase (adding ITP; phosphoenolpyruvate-forming), EC 4.1.1.32
   Oxaloacetate + ITP <=> CO2 + Phosphoenolpyruvate + IDP  (cytosol)
   Genes: 1193095_._6_._peg_._979

2. ATP:pyruvate 2-O-phosphotransferase, EC 2.7.1.40
   ATP + Pyruvate <=> ADP + Phosphoenolpyruvate + H+  (cytosol)
   Genes: 1193095_._6_._peg_._1104

3. 2-phospho-D-glycerate hydro-lyase (phosphoenolpyruvate-forming), EC 4.2.1.11
   2-Phospho-D-glycerate <=> H2O + Phosphoenolpyruvate  (cytosol)
   Genes: 1193095_._6_._peg_._1066 or 1193095_._6_._peg_._1591

4. Salicin 6-phosphate glucohydrolase, EC 3.2.1.86
   H2O + Salicin-6P => beta-D-Glucose 6-phosphate + Saligenin  (cytosol)
   Genes: (1193095_._6_._peg_._1838 or 1193095_._6_._peg_._2292) or (1193095_._6_._peg_._1838 or 1193095_._6_._peg_._2292)

5. beta-D-Glucose 6-phosphate ketol-isomerase, EC 5.3.1.9
   beta-D-Glucose 6-phosphate <=> D-fructose-6-phosphate  (cytosol)
   Genes: 1193095_._6_._peg_._1551

6. ATP:beta-D-glucose 6-phosphotransferase, EC 2.7.1.1, 2.7.1.2
   ATP + beta-D-Glucose <=> ADP + H+ + beta-D-Glucose 6-phosphate  (cytosol)
   Genes: 1193095_._6_._peg_._889

7. alpha-D-Glucose 6-phosphate ketol-isomerase, EC 5.1.3.15, 5.3.1.9
   D-glucose-6-phosphate <=> beta-D-Glucose 6-phosphate  (cytosol)
   Genes: 1193095_._6_._peg_._1551

8. D-Glyceraldehyde-3-phosphate:NAD+ oxidoreductase(phosphorylating), EC 1.2.1.12, 1.2.1.59
   NAD + Phosphate + Glyceraldehyde3-phosphate <=> NADH + H+ + 1,3-Bisphospho-D-glycerate  (cytosol)
   Genes: 1193095_._6_._peg_._1601

9. ATP:3-phospho-D-glycerate 1-phosphotransferase, EC 2.7.2.3
   ATP + 3-Phosphoglycerate <=> ADP + 1,3-Bisphospho-D-glycerate  (cytosol)
   Genes: 1193095_._6_._peg_._1600

10. 3-phospho-D-glycerate 1,2-phosphomutase, EC 5.4.2.1, 5.4.2.4
   H+ + 1,3-Bisphospho-D-glycerate <=> DPG  (cytosol)
   Genes: 1193095_._6_._peg_._1617

11. GTP:oxaloacetate carboxy-lyase (adding GTP;phosphoenolpyruvate-forming), EC 4.1.1.32
   Oxaloacetate + GTP => CO2 + GDP + Phosphoenolpyruvate  (cytosol)
   Genes: 1193095_._6_._peg_._979

12. (S)-Lactate:NAD+ oxidoreductase, EC 1.1.1.27
   NAD + L-Lactate <=> NADH + Pyruvate + H+  (cytosol)
   Genes: (1193095_._6_._peg_._1508 or 1193095_._6_._peg_._1509 or 1193095_._6_._peg_._1602 or 1193095_._6_._peg_._395) or (1193095_._6_._peg_._1508 or 1193095_._6_._peg_._1509 or 1193095_._6_._peg_._1602 or 1193095_._6_._peg_._395)

13. pyruvate:thiamin diphosphate acetaldehydetransferase (decarboxylating), EC 1.2.4.1, 2.2.1.6, 4.1.1.1
   Pyruvate + TPP + H+ => CO2 + 2-Hydroxyethyl-ThPP  (cytosol)
   Genes: 1193095_._6_._peg_._809 or (1193095_._6_._peg_._1295 and 1193095_._6_._peg_._1296)

14. 2-(alpha-Hydroxyethyl)thiamine diphosphate:lipoamide, EC 1.2.4.1
   Lipoamide + 2-Hydroxyethyl-ThPP <=> TPP + S-Acetyldihydrolipoamide  (cytosol)
   Genes: 1193095_._6_._peg_._1295 and 1193095_._6_._peg_._1296

15. acetyl-CoA:enzyme N6-(dihydrolipoyl)lysine S-acetyltransferase, EC 2.3.1.12
   Acetyl-CoA + Dihydrolipoamide <=> CoA + S-Acetyldihydrolipoamide  (cytosol)
   Genes: 1193095_._6_._peg_._1294

16. D-glyceraldehyde-3-phosphate aldose-ketose-isomerase, EC 5.3.1.1
   Glyceraldehyde3-phosphate <=> Glycerone-phosphate  (cytosol)
   Genes: 1193095_._6_._peg_._1592

17. D-Glucose-1-phosphate:D-glucose-1-phosphate 6-phosphotransferase, EC 2.7.1.41
   2 H+ + 2 Glucose-1-phosphate <=> D-Glucose + alpha-D-glucose-1,6-biphosphate  (cytosol)
   Genes: 1193095_._6_._peg_._1253 or 1193095_._6_._peg_._1996

18. D-glucose 1-epimerase, EC 5.1.3.3
   D-Glucose <=> beta-D-Glucose  (cytosol)
   Genes: 1193095_._6_._peg_._1844 or 1193095_._6_._peg_._280

19. Arbutin 6-phosphate glucohydrolase, EC 3.2.1.86
   H2O + Arbutin-6P => Quinol + beta-D-Glucose 6-phosphate  (cytosol)
   Genes: (1193095_._6_._peg_._1838 or 1193095_._6_._peg_._2292) or (1193095_._6_._peg_._1838 or 1193095_._6_._peg_._2292)

20. 2-Phospho-D-glycerate 2,3-phosphomutase, EC 5.4.2.1, 5.4.2.11, 5.4.2.12
   2-Phospho-D-glycerate <=> 3-Phosphoglycerate  (cytosol)
   Genes: 1193095_._6_._peg_._257 or 1193095_._6_._peg_._430

21. Ethanol:NAD+ oxidoreductase, EC 1.1.1.1, 1.1.1.71
   NAD + Ethanol <=> NADH + H+ + Acetaldehyde  (cytosol)
   Genes: (1193095_._6_._peg_._1740 or 1193095_._6_._peg_._1749 or 1193095_._6_._peg_._1971 or 1193095_._6_._peg_._2038 or 1193095_._6_._peg_._600 or 1193095_._6_._peg_._739 or 1193095_._6_._peg_._869) or (1193095_._6_._peg_._1740 or 1193095_._6_._peg_._1749 or 1193095_._6_._peg_._1971 or 1193095_._6_._peg_._2038 or 1193095_._6_._peg_._600 or 1193095_._6_._peg_._739 or 1193095_._6_._peg_._869)

22. alpha-D-Glucose 1-phosphate 1,6-phosphomutase, EC 5.4.2.2, 5.4.2.5
   Glucose-1-phosphate <=> D-glucose-6-phosphate  (cytosol)
   Genes: 1193095_._6_._peg_._2172 or 1193095_._6_._peg_._798

Subsystem: Glycolysis / Gluconeogenesis